blankName (saracardoso/Metabolic_Models): Aminoacyl-tRNA biosynthesis
Organism: Homo sapiens
20 reactions and 20 genes.

- ATP + tRNA(tyr) + tyrosine -> AMP + L-tyrosyl-tRNA(tyr) + PPi in the cytosol. MAR05130 (EC 6.1.1.1), encoded by YARS1. KEGG R02918; MetaNetX MNXR105001.
- alanine + ATP + tRNA(ala) -> AMP + L-alanyl-tRNA(ala) + PPi in the cytosol. MAR05131 (EC 6.1.1.7), encoded by AARS1. KEGG R03038; MetaNetX MNXR107903.
- arginine + ATP + tRNA(arg) -> AMP + L-arginyl-tRNA(arg) + PPi in the cytosol. MAR05132 (EC 6.1.1.19), encoded by RARS1. KEGG R03646; MetaNetX MNXR95950.
- asparagine + ATP + tRNA(asn) -> AMP + L-asparaginyl-tRNA(asn) + PPi in the cytosol. MAR05133 (EC 6.1.1.22), encoded by NARS1. KEGG R03648; MetaNetX MNXR96064.
- aspartate + ATP + tRNA(asp) -> AMP + L-aspartyl-tRNA(asp) + PPi in the cytosol. MAR05134 (EC 6.1.1.12), encoded by DARS1. KEGG R05577; MetaNetX MNXR96101.
- ATP + cysteine + tRNA(cys) -> AMP + L-cysteinyl-tRNA(cys) + PPi in the cytosol. MAR05135 (EC 6.1.1.16), encoded by CARS1. KEGG R03650; MetaNetX MNXR97018.
- ATP + glutamine + tRNA(gln) -> AMP + L-glutaminyl-tRNA(gln) + PPi in the cytosol. MAR05136 (EC 6.1.1.18), encoded by QARS1. KEGG R03652; MetaNetX MNXR100257.
- ATP + glutamate + tRNA(glu) -> AMP + L-glutamyl-tRNA(glu) + PPi in the cytosol. MAR05137 (EC 6.1.1.17), encoded by EPRS1. KEGG R05578; MetaNetX MNXR100295.
- ATP + glycine + tRNA(gly) -> AMP + glycyl-tRNA(gly) + PPi in the cytosol. MAR05138 (EC 6.1.1.14), encoded by GARS1. Rhea 16014, 16013; KEGG R03654; MetaNetX MNXR100365.
- ATP + histidine + tRNA(his) -> AMP + L-histidyl-tRNA(his) + PPi in the cytosol. MAR05139 (EC 6.1.1.21), encoded by HARS1. KEGG R03655; MetaNetX MNXR100643.
- ATP + isoleucine + tRNA(ile) -> AMP + L-isoleucyl-tRNA(ile) + PPi in the cytosol. MAR05140 (EC 6.1.1.5), encoded by IARS1. KEGG R03656; MetaNetX MNXR100820.
- ATP + leucine + tRNA(leu) -> AMP + L-leucyl-tRNA(leu) + PPi in the cytosol. MAR05141 (EC 6.1.1.4), encoded by LARS1. KEGG R03657; MetaNetX MNXR101053.
- ATP + lysine + tRNA(lys) -> AMP + L-lysyl-tRNA(lys) + PPi in the cytosol. MAR05142 (EC 6.1.1.6), encoded by KARS1. KEGG R03658; MetaNetX MNXR101264.
- ATP + methionine + tRNA(met) -> AMP + L-methionyl-tRNA(met) + PPi in the cytosol. MAR05143 (EC 6.1.1.10), encoded by MARS1. KEGG R03659; MetaNetX MNXR101488.
- ATP + phenylalanine + tRNA(phe) -> AMP + L-phenylalanyl-tRNA(phe) + PPi in the cytosol. MAR05145 (EC 6.1.1.20), encoded by FARSB and FARSA. KEGG R03660; MetaNetX MNXR102634.
- ATP + proline + tRNA(pro) -> AMP + L-prolyl-tRNA(pro) + PPi in the cytosol. MAR05146 (EC 6.1.1.15), encoded by EPRS1. KEGG R03661; MetaNetX MNXR103208.
- ATP + serine + tRNA(ser) -> AMP + L-seryl-tRNA(ser) + PPi in the cytosol. MAR05147 (EC 6.1.1.11), encoded by SARS1. KEGG R03662; MetaNetX MNXR104350.
- ATP + threonine + tRNA(thr) -> AMP + L-threonyl-tRNA(thr) + PPi in the cytosol. MAR05148 (EC 6.1.1.3), encoded by TARS1. KEGG R03663; MetaNetX MNXR104848.
- ATP + tRNA(trp) + tryptophan -> AMP + L-tryptophanyl-tRNA(trp) + PPi in the cytosol. MAR05149 (EC 6.1.1.2), encoded by WARS1. KEGG R03664; MetaNetX MNXR104948.
- ATP + tRNA(val) + valine -> AMP + L-valyl-tRNA(val) + PPi in the cytosol. MAR05150 (EC 6.1.1.9), encoded by VARS1. KEGG R03665; MetaNetX MNXR105186.